# Cardiolipin Biosynthesis CL(i-13:0/i-21:0/i-12:0/a-15:0) (SMP0059951, PW060897)

Organism: Homo sapiens
Category: Disease

## Steps
1. NADH + Dihydroxyacetone phosphate + Hydrogen Ion => NAD + Glycerol 3-phosphate; enzyme: Glycerol-3-phosphate dehydrogenase [NAD(+)], cytoplasmic (GPD1)
2. Isotridecanoyl-CoA + Glycerol 3-phosphate => Coenzyme A + LPA(i-13:0/0:0); enzyme: Glycerol-3-phosphate acyltransferase 1, mitochondrial (GPAM)
3. LPA(i-13:0/0:0) + Isoheneicosanoyl-CoA => Coenzyme A + PA(i-13:0/i-21:0); enzyme: 1-acyl-sn-glycerol-3-phosphate acyltransferase epsilon (AGPAT5)
4. Cytidine triphosphate + PA(i-13:0/i-21:0) => CDP-DG(i-13:0/i-21:0) + Pyrophosphate; enzyme: Phosphatidate cytidylyltransferase 2 (CDS2); EC 2.7.7.41
5. CDP-DG(i-13:0/i-21:0) + Glycerol 3-phosphate => Cytidine monophosphate + PGP(i-13:0/i-21:0); enzyme: CDP-diacylglycerol--glycerol-3-phosphate 3-phosphatidyltransferase, mitochondrial (PGS1); EC 2.7.8.5
6. PGP(i-13:0/i-21:0) + Water => PG(i-13:0/i-21:0) + Phosphate; enzyme: Phosphatidylglycerophosphatase and protein-tyrosine phosphatase 1 (PTPMT1)
7. CDP-DG(i-12:0/a-15:0) + PG(i-13:0/i-21:0) => Cytidine monophosphate + CL(i-13:0/i-21:0/i-12:0/a-15:0); enzyme: Cardiolipin synthase (CRLS1)

## Linked pathways
Glycolysis via Dihydroxyacetone phosphate

## Proteins
Phosphatidate cytidylyltransferase 2 (CDS2, O95674); Cardiolipin synthase (CRLS1, Q9UJA2); CDP-diacylglycerol--glycerol-3-phosphate 3-phosphatidyltransferase, mitochondrial (PGS1, Q32NB8); Glycerol-3-phosphate acyltransferase 1, mitochondrial (GPAM, Q9HCL2); Glycerol-3-phosphate dehydrogenase [NAD(+)], cytoplasmic (GPD1, P21695); Phosphatidylglycerophosphatase and protein-tyrosine phosphatase 1 (PTPMT1, Q8WUK0); 1-acyl-sn-glycerol-3-phosphate acyltransferase epsilon (AGPAT5, Q9NUQ2)

## Metabolites
CDP-DG(i-12:0/a-15:0); CDP-DG(i-13:0/i-21:0); CL(i-13:0/i-21:0/i-12:0/a-15:0); Coenzyme A; Cytidine monophosphate; Cytidine triphosphate; Dihydroxyacetone phosphate; Glycerol 3-phosphate; Hydrogen Ion; Isoheneicosanoyl-CoA; Isotridecanoyl-CoA; LPA(i-13:0/0:0); NAD; NADH; PA(i-13:0/i-21:0); PG(i-13:0/i-21:0); PGP(i-13:0/i-21:0); Phosphate; Pyrophosphate; Water

## Description
Cardiolipin (CL) is an important component of the inner mitochondrial membrane where it constitutes about 20% of the total lipid composition. It is essential for the optimal function of numerous enzymes that are involved in mitochondrial energy metabolism. (Wikipedia) Cardiolipin biosynthesis occurs mainly in the mitochondria, but there also exists an alternative synthesis route for CDP-diacylglycerol that takes place in the endoplasmic reticulum. This second route may supplement this pathway. All membrane-localized enzymes are coloured dark green in the image. First, dihydroxyacetone phosphate (or glycerone phosphate) from glycolysis is used by the cytosolic enzyme glycerol-3-phosphate dehydrogenase [NAD(+)] to synthesize sn-glycerol 3-phosphate. Second, the mitochondrial outer membrane enzyme glycerol-3-phosphate acyltransferase esterifies an acyl-group to the sn-1 position of sn-glycerol 3-phosphate to form 1-acyl-sn-glycerol 3-phosphate (lysophosphatidic acid or LPA). Third, the enzyme 1-acyl-sn-glycerol-3-phosphate acyltransferase converts LPA into phosphatidic acid (PA or 1,2-diacyl-sn-glycerol 3-phosphate) by esterifying an acyl-group to the sn-2 position of the glycerol backbone. PA is then transferred to the inner mitochondrial membrane to continue cardiolipin synthesis. Fourth, magnesium-dependent phosphatidate cytidylyltransferase catalyzes the conversion of PA into CDP-diacylglycerol. Fifth, CDP-diacylglycerol--glycerol-3-phosphate 3-phosphatidyltransferase synthesizes phosphatidylglycerophosphate (PGP). Sixth, phosphatidylglycerophosphatase and protein-tyrosine phosphatase dephosphorylates PGP to form phosphatidylglycerol (PG). Last, cardiolipin synthase catalyzes the synthesis of cardiolipin by transferring a phosphatidyl group from a second CDP-diacylglycerol to PG. It requires a divalent metal cation cofactor. Newly synthesized cardiolipins undergo remodeling, a process carried out by the enzyme tafazzin. A mutated tafazzin gene disrupts this post-synthetic remodeling and causes Barth syndrome (BTHS), an X-linked human disease (PMID: 16973164). BTHS patients seem to lack acyl specificity and consequently, many potential cardiolipin species can exist (PMID: 16226238).

## References
PMID 16678169, PMID 21173190, PMID 22409430, PMID 18238778, PMID 16460752, PMID 24549054, PMID 7772607, PMID 14702039, PMID 17974005